One subsystem of 1287066.3 (emmamglass/PATHGENN), a genome-scale metabolic model of Enterococcus faecalis DENG1: 7 reactions and 20 genes.
The model file names no subsystems; reactions are grouped by the subsystem or pathway that their identifiers have in BiGG, VMH, KEGG or MetaCyc, so a group may be only a fragment of its pathway.
Identifiers like ljo:LJ_0195 are KEGG genes, often of other species, which seem to stand in for this genome's matching genes.

reaction | equation | compartment | EC | gene rule | PMID
Hexokinase | ATP + D-Glucose ⇌ D-glucose-6-phosphate + ADP + H+ | cytosol | 2.7.1.1, 2.7.1.2 | ljo:LJ_0195 or aon:DEH84_11885 or ptx:ABW99_20025 or tsh:Tsac_1630 or rdp:RD2015_3675 or pts:CUJ90_03820 or bub:BW23_781 or efl:EF62_2940 or masw:AM586_23275 or myl:C3E77_01360 or rgu:A4W93_04245 | -
Myo-Inositol-1(Or 4)-Monophosphatase | Inositol 3-phosphate + H2O → Phosphate + L-Inositol | cytosol | 3.1.3.25 | eat:EAT1b_2794 or efa:EF2461 | -
myo-Inositol:NAD+ 2-oxidoreductase | NAD + L-Inositol ⇌ 2-Inosose + NADH + H+ | cytosol | 1.1.1.18 | efn:DENG_02296 or efn:DENG_02297 | -
Dttp:Alpha-D-Glucose-1-Phosphate Thymidylyltransferase | Glucose-1-phosphate + TTP ⇌ PPi + dTDPglucose | cytosol | 2.7.7.24 | xyl:ET495_09035 or efa:EF2194 | -
Dtdp-Glucose 4,6-Dehydratase | dTDPglucose → dTDP-4-oxo-6-deoxy-D-glucose + H2O | cytosol | 4.2.1.46 | efi:OG1RF_11732 | -
dTDP-4-dehydro-6-deoxy-D-glucose 3,5-epimerase | dTDP-4-oxo-6-deoxy-D-glucose ⇌ dTDP-4-oxo-L-rhamnose | cytosol | 5.1.3.13 | efa:EF2193 | -
Dtdp-4-Dehydrorhamnose Reductase | NADPH + H+ + dTDP-4-oxo-L-rhamnose ⇌ dTDP-rhamnose + NADP | cytosol | 1.1.1.133 | efl:EF62_2486 | -

Genes: ljo:LJ_0195, aon:DEH84_11885, ptx:ABW99_20025, tsh:Tsac_1630, rdp:RD2015_3675, pts:CUJ90_03820, bub:BW23_781, efl:EF62_2940, masw:AM586_23275, myl:C3E77_01360, rgu:A4W93_04245, eat:EAT1b_2794, efa:EF2461, xyl:ET495_09035, efa:EF2194, efn:DENG_02296, efn:DENG_02297, efi:OG1RF_11732, efa:EF2193, efl:EF62_2486

Subsystem: Streptomycin biosynthesis